One subsystem of Oxford Tomato Core Model (cropsinsilico/ODE_FBA_Photosynthesis2021), a genome-scale metabolic model of an organism or community that the file does not name: 20 reactions.

- 0.35 aATP + LEU_tRNAs + L-Leucine + 0.65 ATP + H+ => Charged LEU tRNAs + AMP + 0.65 PPi + 0.35 aPPI in the cytoplasm. LEUCINE--TRNA-LIGASE-RXN:Leucine--tRNA ligase (EC 6.1.1.4), no gene assigned.
- 0.65 ATP + H+ + 0.35 aATP + L-ASPARTATE + ASP_tRNAs => 0.65 PPi + 0.35 aPPI + AMP + Charged ASP tRNAs in the cytoplasm. ASPARTATE--TRNA-LIGASE-RXN:Aspartate--tRNA ligase (EC 6.1.1.12), no gene assigned.
- H+ + L-Glutamine + 0.65 ATP + 0.35 aATP + GLN_tRNAs => 0.35 aPPI + 0.65 PPi + AMP + Charged GLN tRNAs in the cytoplasm. GLUTAMINE--TRNA-LIGASE-RXN:Glutamine--tRNA ligase (EC 6.1.1.18), no gene assigned.
- 0.65 ATP + 0.35 aATP + H+ + L-Glutamate + GLT_tRNAs => AMP + 0.65 PPi + 0.35 aPPI + Charged GLT tRNAs in the cytoplasm. GLURS-RXN:Glutamate--tRNA ligase (EC 6.1.1.17), no gene assigned.
- L-Tryptophan + 0.65 ATP + Charged TRP tRNAs + 0.35 aATP => 0.65 PPi + AMP + Charged TRP tRNAs + 0.35 aPPI + H+ in the cytoplasm. TRYTOPHAN--TRNA-LIGASE-RXN:Tryptophan--tRNA ligase (EC 6.1.1.4), no gene assigned.
- SER_tRNAs + L-Serine + H+ + 0.65 ATP + 0.35 aATP => AMP + 0.65 PPi + 0.35 aPPI + Charged SER tRNAs in the cytoplasm. SERINE--TRNA-LIGASE-RXN:Serine--tRNA ligase (EC 6.1.1.11), no gene assigned.
- H+ + HIS_tRNAs + 0.35 aATP + L-Histidine + 0.65 ATP => 0.35 aPPI + Charged HIS tRNAs + 0.65 PPi + AMP in the cytoplasm. HISTIDINE--TRNA-LIGASE-RXN:Histidine--tRNA ligase (EC 6.1.1.21), no gene assigned.
- H+ + 0.65 ATP + THR_tRNAs + 0.35 aATP + L-Threonine => 0.35 aPPI + 0.65 PPi + AMP + Charged THR tRNAs in the cytoplasm. THREONINE--TRNA-LIGASE-RXN:Threonine--tRNA ligase (EC 6.1.1.3), no gene assigned.
- 0.35 aATP + L-Cysteine + 0.65 ATP + Charged CYS tRNAs => 0.65 PPi + Charged CYS tRNAs + AMP + 0.35 aPPI + H+ in the cytoplasm. CYSTEINE--TRNA-LIGASE-RXN:Cysteine--tRNA ligase (EC 6.1.1.4), no gene assigned.
- H+ + L-Lysine + 0.65 ATP + 0.35 aATP + LYS_tRNAs => 0.65 PPi + AMP + 0.35 aPPI + Charged LYS tRNAs in the cytoplasm. LYSINE--TRNA-LIGASE-RXN:Lysine--tRNA ligase (EC 6.1.1.6), no gene assigned.
- 0.65 ATP + H+ + L-Isoleucine + ILE_tRNAs + 0.35 aATP => AMP + Charged ILE tRNAs + 0.65 PPi + 0.35 aPPI in the cytoplasm. ISOLEUCINE--TRNA-LIGASE-RXN:Isoleucine--tRNA ligase (EC 6.1.1.5), no gene assigned.
- GLY_tRNAs + H+ + 0.65 ATP + 0.35 aATP + Glycine => AMP + 0.35 aPPI + 0.65 PPi + Charged GLY tRNAs in the cytoplasm. GLYCINE--TRNA-LIGASE-RXN:Glycine--tRNA ligase (EC 6.1.1.14), no gene assigned.
- 0.65 ATP + L-ALPHA-ALANINE + 0.35 aATP + H+ + ALA_tRNAs => 0.35 aPPI + Charged ALA tRNAs + AMP + 0.65 PPi in the cytoplasm. ALANINE--TRNA-LIGASE-RXN:Alanine--tRNA ligase (EC 6.1.1.7), no gene assigned.
- H+ + 0.35 aATP + PHE_tRNAs + 0.65 ATP + L-Phenylalanine => AMP + 0.35 aPPI + Charged PHE tRNAs + 0.65 PPi in the cytoplasm. PHENYLALANINE--TRNA-LIGASE-RXN:Phenylalanine--tRNA ligase (EC 6.1.1.20), no gene assigned.
- H+ + L-Tyrosine + 0.65 ATP + TYR_tRNAs + 0.35 aATP => 0.65 PPi + 0.35 aPPI + Charged TYR tRNAs + AMP in the cytoplasm. TYROSINE--TRNA-LIGASE-RXN:Tyrosine--tRNA ligase (EC 6.1.1.1), no gene assigned.
- 0.65 ATP + L-Valine + 0.35 aATP + VAL_tRNAs + H+ => 0.35 aPPI + AMP + 0.65 PPi + Charged VAL tRNAs in the cytoplasm. VALINE--TRNA-LIGASE-RXN:Valine--tRNA ligase (EC 6.1.1.9), no gene assigned.
- 0.65 ATP + MET_tRNAs + 0.35 aATP + L-Methionine + H+ => 0.35 aPPI + AMP + Charged MET tRNAs + 0.65 PPi in the cytoplasm. METHIONINE--TRNA-LIGASE-RXN:Methionine--tRNA ligase (EC 6.1.1.10), no gene assigned.
- Charged PRO tRNAs + L-Proline + 0.35 aATP + 0.65 ATP => 0.35 aPPI + H+ + AMP + 0.65 PPi + Charged PRO tRNAs in the cytoplasm. PROLINE--TRNA-LIGASE-RXN:Proline--tRNA ligase (EC 6.1.1.4), no gene assigned.
- 0.35 aATP + ASN_tRNAs + 0.65 ATP + H+ + L-Asparagine => 0.35 aPPI + AMP + Charged ASN tRNAs + 0.65 PPi in the cytoplasm. ASPARAGINE--TRNA-LIGASE-RXN:Asparagine--tRNA ligase (EC 6.1.1.22), no gene assigned.
- H+ + ARG_tRNAs + L-Arginine + 0.35 aATP + 0.65 ATP => AMP + 0.35 aPPI + 0.65 PPi + Charged ARG tRNAs in the cytoplasm. ARGININE--TRNA-LIGASE-RXN:Arginine--tRNA ligase (EC 6.1.1.19), no gene assigned.

Subsystem: tRNA charging pathway